Purine catabolism in Helicobacter pylori ELS37
Subsystem of AGORA2 Helicobacter pylori ELS37, a genome-scale metabolic model of Helicobacter pylori ELS37, version 2.01. It holds 10 reactions and 11 genes.
Reactions are grouped by the subsystem they have in other AGORA2 strains.

1. 5-Hydroxyisourate amidohydrolase (5HISAH)
   5-Hydroxyisourate + H2O <-> 5-Hydroxy-2-oxo-4-ureido-2,5-dihydro-1H-imidazole-5-carboxylate + H+  (cytoplasm)
   Genes: WP_000406698.1 or HPELS_RS05250 or WP_000924835.1 or HPELS_RS03560

2. Purine nucleoside:orthophosphate ribosyltransferase (PNSDOPRT)
   Nebularine + phosphate <-> Purine + alpha-D-Ribose 1-phosphate  (cytoplasm)
   Genes: WP_000725432.1 or WP_000187716.1

3. Purine-Nucleoside Phosphorylase (Guanosine) (PUNP3), EC 2.4.2.1, 2.4.2.15
   Guanosine + phosphate <-> Guanine + alpha-D-Ribose 1-phosphate  (cytoplasm)
   Genes: HPELS_RS05895 or WP_000725432.1 or WP_000187716.1 or WP_000404095.1

4. Purine-Nucleoside Phosphorylase (Deoxyguanosine) (PUNP4), EC 2.4.2.1, 2.4.2.4
   Deoxyguanosine + phosphate <-> 2-Deoxy-D-ribose 1-phosphate + Guanine  (cytoplasm)
   Genes: HPELS_RS05895 or WP_000187716.1 or WP_000725432.1

5. Purine-Nucleoside Phosphorylase (Deoxyadenosine) (PUNP2), EC 2.4.2.1
   2-deoxyadenosine + phosphate <-> 2-Deoxy-D-ribose 1-phosphate + Adenine  (cytoplasm)
   Genes: HPELS_RS05895 or WP_000725432.1 or WP_000187716.1

6. Purine-Nucleoside Phosphorylase (Deoxyinosine) (PUNP6), EC 2.4.2.1, 2.4.2.4
   Deoxyinosine + phosphate <-> 2-Deoxy-D-ribose 1-phosphate + Hypoxanthine  (cytoplasm)
   Genes: HPELS_RS05895 or WP_000187716.1 or WP_000725432.1

7. Purine-Nucleoside Phosphorylase (Inosine) (PUNP5), EC 2.4.2.1, 2.4.2.15
   Inosine + phosphate <-> Hypoxanthine + alpha-D-Ribose 1-phosphate  (cytoplasm)
   Genes: HPELS_RS05895 or WP_000725432.1 or WP_000187716.1 or WP_000404095.1

8. 5-Ureido-4-imidazole carboxylate hydrolase (UICH)
   5-Ureido-4-imidazole carboxylate + H2O + 2 H+ <-> 4-Amino-5-imidazolecarboxylic acid + CO2 + Ammonium  (cytoplasm)
   Genes: HPELS_RS00270 or WP_000827218.1

9. Ureidoglycine aminohydrolase (URDGLYAH), EC 3.5.3.26
   H2O + Ureidoglycine <-> Ammonium + (-)-Ureidoglycolate  (cytoplasm)
   Genes: HPELS_RS00270 or WP_000827218.1

10. Xanthine phosphoribosyltransferase, reversible (XPPTr), EC 2.4.2.22, 2.4.2.8
   Diphosphate + Xanthosine 5-phosphate <-> 5-Phospho-alpha-D-ribose 1-diphosphate + Xanthine  (cytoplasm)
   Genes: HPELS_RS02805